# Metabolic pathways - Phaeobacter inhibens DSM 17395 (part 2 of 9)
KEGG pathway pga01100
Organism: Phaeobacter inhibens DSM 17395 (Prokaryotes > Bacteria > Alphaproteobacteria > Phaeobacter)
Projected from a reference pathway through KEGG orthologs, so not all of it need apply to this organism.

De novo purine biosynthesis, PRPP + glutamine => IMP (module M00048, complete in this genome)
9) 1-(5'-Phosphoribosyl)-5-amino-4-(N-succinocarboxamide)-imidazole <=> 1-(5'-Phosphoribosyl)-5-amino-4-imidazolecarboxamide. 1-(5'-Phosphoribosyl)-5-amino-4-(N-succinocarboxamide)-imidazole <=> Fumarate + 1-(5'-Phosphoribosyl)-5-amino-4-imidazolecarboxamide (R04559, EC 4.3.2.2). Catalysed by adenylosuccinate lyase: purB (PGA1_c18780).
10) 1-(5'-Phosphoribosyl)-5-amino-4-imidazolecarboxamide <=> 1-(5'-Phosphoribosyl)-5-formamido-4-imidazolecarboxamide. 10-Formyltetrahydrofolate + 1-(5'-Phosphoribosyl)-5-amino-4-imidazolecarboxamide <=> Tetrahydrofolate + 1-(5'-Phosphoribosyl)-5-formamido-4-imidazolecarboxamide (R04560, EC 2.1.2.3). Catalysed by phosphoribosylaminoimidazolecarboxamide formyltransferase / IMP cyclohydrolase: purH (PGA1_c32860).
11) 1-(5'-Phosphoribosyl)-5-formamido-4-imidazolecarboxamide <=> IMP. IMP + H2O <=> 1-(5'-Phosphoribosyl)-5-formamido-4-imidazolecarboxamide (R01127, EC 3.5.4.10). Catalysed by phosphoribosylaminoimidazolecarboxamide formyltransferase / IMP cyclohydrolase: purH.

Cobalamin biosynthesis, aerobic, uroporphyrinogen III => precorrin 2 => cobyrinate a,c-diamide (module M00925, complete in this genome)
1) Uroporphyrinogen III <=> Precorrin 2. 2 S-Adenosyl-L-methionine + Uroporphyrinogen III <=> 2 S-Adenosyl-L-homocysteine + Precorrin 2 (R03194, EC 2.1.1.107). Catalysed by uroporphyrin-III C-methyltransferase: cobA1 (PGA1_c08070), cobA2 (PGA1_c20740).
2) Precorrin 2 <=> Precorrin 3A. S-Adenosyl-L-methionine + Precorrin 2 <=> S-Adenosyl-L-homocysteine + Precorrin 3A + H+ (R03948, EC 2.1.1.130). Catalysed by precorrin-2/cobalt-factor-2 C20-methyltransferase: cobI (PGA1_c08140).
3) Precorrin 3A <=> Precorrin 3B. Precorrin 3A + Oxygen + NADH + H+ <=> Precorrin 3B + NAD+ + H2O (R05217, EC 1.14.13.83). Catalysed by precorrin-3B synthase: PGA1_c08160.
4) Precorrin 3B <=> Precorrin 4. S-Adenosyl-L-methionine + Precorrin 3B <=> S-Adenosyl-L-homocysteine + Precorrin 4 (R05180, EC 2.1.1.131). Catalysed by precorrin-3B C17-methyltransferase / cobalt-factor III methyltransferase: cobJ (PGA1_c08130).
5) Precorrin 4 <=> Precorrin 5. S-Adenosyl-L-methionine + Precorrin 4 <=> S-Adenosyl-L-homocysteine + Precorrin 5 (R05181, EC 2.1.1.133). Catalysed by precorrin-4/cobalt-precorrin-4 C11-methyltransferase: cobM (PGA1_c08090).
6) Precorrin 5 <=> Precorrin 6X. Precorrin 6X + Acetate + S-Adenosyl-L-homocysteine <=> Precorrin 5 + S-Adenosyl-L-methionine + H2O (R05219, EC 2.1.1.152). Catalysed by precorrin-6A synthase: PGA1_c08050.
7) Precorrin 6X <=> Precorrin 6Y. Precorrin 6Y + NADP+ <=> Precorrin 6X + NADPH + H+ (R05150, EC 1.3.1.54). Catalysed by precorrin-6A/cobalt-precorrin-6A reductase: cobK (PGA1_c08120).
8) Precorrin 6Y <=> Precorrin 8X. 2 S-Adenosyl-L-methionine + Precorrin 6Y <=> 2 S-Adenosyl-L-homocysteine + Precorrin 8X + CO2 (R05149, EC 2.1.1.132). Catalysed by precorrin-6B C5,15-methyltransferase / cobalt-precorrin-6B C5,C15-methyltransferase: cobL (PGA1_c08110).
9) Precorrin 8X <=> Hydrogenobyrinate (R05177, EC 5.4.99.61). Catalysed by precorrin-8X/cobalt-precorrin-8 methylmutase: cobH (PGA1_c08150).
10) Hydrogenobyrinate <=> Hydrogenobyrinate a,c diamide. Hydrogenobyrinate + 2 L-Glutamine + 2 ATP + 2 H2O <=> Hydrogenobyrinate a,c diamide + 2 Orthophosphate + 2 L-Glutamate + 2 ADP (R05224, EC 6.3.5.9). Catalysed by cobyrinic acid a,c-diamide synthase: cobB (PGA1_c08080).
11) Hydrogenobyrinate a,c diamide <=> Cob(II)yrinate a,c diamide. Hydrogenobyrinate a,c diamide + Cobalt ion + ATP + H2O <=> Cob(II)yrinate a,c diamide + Orthophosphate + ADP + H+ (R05227, EC 6.6.1.2). Catalysed by cobaltochelatase CobN: cobN (PGA1_c08170); cobaltochelatase CobS: cobS (PGA1_c09780); cobaltochelatase CobT: cobT2 (PGA1_c09770).

Lysine biosynthesis, succinyl-DAP pathway, aspartate => lysine (module M00016, complete in this genome)
1) L-Aspartate <=> 4-Phospho-L-aspartate. ATP + L-Aspartate <=> ADP + 4-Phospho-L-aspartate (R00480, EC 2.7.2.4). Catalysed by aspartate kinase: lysC (PGA1_c23510).
2) 4-Phospho-L-aspartate <=> L-Aspartate 4-semialdehyde. L-Aspartate 4-semialdehyde + Orthophosphate + NADP+ <=> 4-Phospho-L-aspartate + NADPH + H+ (R02291, EC 1.2.1.11). Catalysed by aspartate-semialdehyde dehydrogenase: asd (PGA1_c31480).
3) L-Aspartate 4-semialdehyde <=> (2S,4S)-4-Hydroxy-2,3,4,5-tetrahydrodipicolinate. L-Aspartate 4-semialdehyde + Pyruvate <=> (2S,4S)-4-Hydroxy-2,3,4,5-tetrahydrodipicolinate + H2O (R10147, EC 4.3.3.7). Catalysed by 4-hydroxy-tetrahydrodipicolinate synthase: dapA (PGA1_c28930).
4) (2S,4S)-4-Hydroxy-2,3,4,5-tetrahydrodipicolinate <=> 2,3,4,5-Tetrahydrodipicolinate. 2,3,4,5-Tetrahydrodipicolinate + NAD+ + H2O <=> (2S,4S)-4-Hydroxy-2,3,4,5-tetrahydrodipicolinate + NADH + H+ (R04198, EC 1.17.1.8). Catalysed by 4-hydroxy-tetrahydrodipicolinate reductase: dapB (PGA1_c32920). Alternatively: 2,3,4,5-Tetrahydrodipicolinate + NADP+ + H2O <=> (2S,4S)-4-Hydroxy-2,3,4,5-tetrahydrodipicolinate + NADPH + H+ (R04199, EC 1.17.1.8). Catalysed by 4-hydroxy-tetrahydrodipicolinate reductase: dapB.
5) 2,3,4,5-Tetrahydrodipicolinate <=> N-Succinyl-2-L-amino-6-oxoheptanedioate. Succinyl-CoA + 2,3,4,5-Tetrahydrodipicolinate + H2O <=> CoA + N-Succinyl-2-L-amino-6-oxoheptanedioate (R04365, EC 2.3.1.117). Catalysed by 2,3,4,5-tetrahydropyridine-2,6-dicarboxylate N-succinyltransferase: dapD (PGA1_c36310).
6) N-Succinyl-2-L-amino-6-oxoheptanedioate <=> N-Succinyl-LL-2,6-diaminoheptanedioate. N-Succinyl-LL-2,6-diaminoheptanedioate + 2-Oxoglutarate <=> N-Succinyl-2-L-amino-6-oxoheptanedioate + L-Glutamate (R04475, EC 2.6.1.17). Catalysed by acetylornithine/N-succinyldiaminopimelate aminotransferase: argD (PGA1_c24230).
7) N-Succinyl-LL-2,6-diaminoheptanedioate <=> LL-2,6-Diaminoheptanedioate. N-Succinyl-LL-2,6-diaminoheptanedioate + H2O <=> Succinate + LL-2,6-Diaminoheptanedioate (R02734, EC 3.5.1.18). Catalysed by succinyl-diaminopimelate desuccinylase: dapE (PGA1_c36420).
8) LL-2,6-Diaminoheptanedioate <=> meso-2,6-Diaminoheptanedioate (R02735, EC 5.1.1.7). Catalysed by diaminopimelate epimerase: dapF (PGA1_c33950).
9) meso-2,6-Diaminoheptanedioate <=> L-Lysine. meso-2,6-Diaminoheptanedioate <=> L-Lysine + CO2 (R00451, EC 4.1.1.20). Catalysed by diaminopimelate decarboxylase: lysA (PGA1_c03470), PGA1_c13710.

Cobalamin biosynthesis, cobyrinate a,c-diamide => cobalamin (module M00122, complete in this genome)
1) Cob(II)yrinate a,c diamide <=> Adenosyl cobyrinate a,c diamide. 2 ATP + 2 Cob(II)yrinate a,c diamide + [Reduced NADPH---hemoprotein reductase] <=> 2 Triphosphate + 2 Adenosyl cobyrinate a,c diamide + [Oxidized NADPH---hemoprotein reductase] (R12184, EC 2.5.1.17). Catalysed by cob(I)alamin adenosyltransferase: PGA1_c01260; cob(I)alamin adenosyltransferase: cobO (PGA1_c08200).
2) Adenosyl cobyrinate a,c diamide <=> Adenosyl cobyrinate hexaamide. Adenosyl cobyrinate a,c diamide + 4 L-Glutamine + 4 ATP + 4 H2O <=> Adenosyl cobyrinate hexaamide + 4 L-Glutamate + 4 Orthophosphate + 4 ADP (R05225, EC 6.3.5.10). Catalysed by adenosylcobyric acid synthase: cobQ (PGA1_c24000).
3) Adenosyl cobyrinate hexaamide <=> Adenosyl cobinamide. ATP + Adenosyl cobyrinate hexaamide + (R)-1-Aminopropan-2-ol <=> ADP + Orthophosphate + Adenosyl cobinamide (R07302, EC 6.3.1.10). Catalysed by cobalamin biosynthesis protein CobC: cobC (PGA1_c00830); adenosylcobinamide-phosphate synthase: cobD (PGA1_c00820).
4) Adenosyl cobinamide <=> Adenosyl cobinamide phosphate. Adenosyl cobinamide + ATP <=> Adenosyl cobinamide phosphate + ADP (R05221, EC 2.7.1.156). Catalysed by adenosylcobinamide kinase / adenosylcobinamide-phosphate guanylyltransferase: cobP (PGA1_c26670). Alternatively: Adenosyl cobinamide + GTP <=> Adenosyl cobinamide phosphate + GDP (R06558, EC 2.7.1.156). Catalysed by adenosylcobinamide kinase / adenosylcobinamide-phosphate guanylyltransferase: cobP.
Alternative to steps 3-4: Adenosyl cobyrinate hexaamide <=> Adenosyl cobinamide phosphate. Adenosyl cobyrinate hexaamide + D-1-Aminopropan-2-ol O-phosphate + ATP <=> Adenosyl cobinamide phosphate + ADP + Orthophosphate (R06529, EC 6.3.1.10). Catalysed by cobalamin biosynthesis protein CobC: cobC; adenosylcobinamide-phosphate synthase: cobD.
5) Adenosyl cobinamide phosphate <=> Adenosine-GDP-cobinamide. Adenosyl cobinamide phosphate + GTP <=> Adenosine-GDP-cobinamide + Diphosphate (R05222, EC 2.7.7.62). Catalysed by adenosylcobinamide kinase / adenosylcobinamide-phosphate guanylyltransferase: cobP.
6) New starting compound: Dimethylbenzimidazole <=> N1-(5-Phospho-alpha-D-ribosyl)-5,6-dimethylbenzimidazole. Nicotinate D-ribonucleotide + Dimethylbenzimidazole <=> Nicotinate + N1-(5-Phospho-alpha-D-ribosyl)-5,6-dimethylbenzimidazole + H+ (R04148, EC 2.4.2.21). Catalysed by nicotinate-nucleotide--dimethylbenzimidazole phosphoribosyltransferase: cobT1 (PGA1_c07570).
7) N1-(5-Phospho-alpha-D-ribosyl)-5,6-dimethylbenzimidazole <=> alpha-Ribazole. N1-(5-Phospho-alpha-D-ribosyl)-5,6-dimethylbenzimidazole + H2O <=> alpha-Ribazole + Orthophosphate (R04594, EC 3.1.3.73). Catalysed by alpha-ribazole phosphatase: PGA1_c26680.
8) Adenosine-GDP-cobinamide + alpha-Ribazole <=> Cobamide coenzyme. Cobamide coenzyme + GMP <=> Adenosine-GDP-cobinamide + alpha-Ribazole (R05223, EC 2.7.8.26). Catalysed by adenosylcobinamide-GDP ribazoletransferase: PGA1_c07560.

Pimeloyl-ACP biosynthesis, BioC-BioH pathway, malonyl-ACP => pimeloyl-ACP (module M00572, complete in this genome)
1) Malonyl-[acyl-carrier protein] <=> Malonyl-[acp] methyl ester. S-Adenosyl-L-methionine + Malonyl-[acyl-carrier protein] <=> S-Adenosyl-L-homocysteine + Malonyl-[acp] methyl ester (R09543, EC 2.1.1.197). Catalysed by malonyl-CoA O-methyltransferase: bioC (PGA1_c09170).
2) Malonyl-[acp] methyl ester <=> 3-Ketoglutaryl-[acp] methyl ester. Malonyl-[acp] methyl ester + Malonyl-[acyl-carrier protein] <=> 3-Ketoglutaryl-[acp] methyl ester + CO2 + Acyl-carrier protein (R10115, EC 2.3.1.179, 2.3.1.41). Catalysed by 3-oxoacyl-[acyl-carrier-protein] synthase I: fabB; 3-oxoacyl-[acyl-carrier-protein] synthase II: fabF2.
3) 3-Ketoglutaryl-[acp] methyl ester <=> 3-Hydroxyglutaryl-[acp] methyl ester. 3-Ketoglutaryl-[acp] methyl ester + NADPH + H+ <=> 3-Hydroxyglutaryl-[acp] methyl ester + NADP+ (R10116, EC 1.1.1.100). Catalysed by 3-oxoacyl-[acyl-carrier protein] reductase: PGA1_c10650, fabG, PGA1_c31980.
4) 3-Hydroxyglutaryl-[acp] methyl ester <=> Enoylglutaryl-[acp] methyl ester. 3-Hydroxyglutaryl-[acp] methyl ester <=> Enoylglutaryl-[acp] methyl ester + H2O (R10117, EC 4.2.1.59). Catalysed by 3-hydroxyacyl-[acyl-carrier-protein] dehydratase: fabZ.
5) Enoylglutaryl-[acp] methyl ester <=> Glutaryl-[acp] methyl ester. Enoylglutaryl-[acp] methyl ester + NADPH + H+ <=> Glutaryl-[acp] methyl ester + NADP+ (R10118, EC 1.3.1.10). Catalysed by enoyl-[acyl-carrier protein] reductase I: fabI1, fabI2.
6) Glutaryl-[acp] methyl ester <=> 3-Ketopimeloyl-[acp] methyl ester. Glutaryl-[acp] methyl ester + Malonyl-[acyl-carrier protein] <=> 3-Ketopimeloyl-[acp] methyl ester + CO2 + Acyl-carrier protein (R10119, EC 2.3.1.179, 2.3.1.41). Catalysed by 3-oxoacyl-[acyl-carrier-protein] synthase I: fabB; 3-oxoacyl-[acyl-carrier-protein] synthase II: fabF2.
7) 3-Ketopimeloyl-[acp] methyl ester <=> 3-Hydroxypimeloyl-[acp] methyl ester. 3-Ketopimeloyl-[acp] methyl ester + NADPH + H+ <=> 3-Hydroxypimeloyl-[acp] methyl ester + NADP+ (R10120, EC 1.1.1.100). Catalysed by 3-oxoacyl-[acyl-carrier protein] reductase: PGA1_c10650, fabG, PGA1_c31980.
8) 3-Hydroxypimeloyl-[acp] methyl ester <=> Enoylpimeloyl-[acp] methyl ester. 3-Hydroxypimeloyl-[acp] methyl ester <=> Enoylpimeloyl-[acp] methyl ester + H2O (R10121, EC 4.2.1.59). Catalysed by 3-hydroxyacyl-[acyl-carrier-protein] dehydratase: fabZ.
9) Enoylpimeloyl-[acp] methyl ester <=> Pimeloyl-[acyl-carrier protein] methyl ester. Enoylpimeloyl-[acp] methyl ester + NADPH + H+ <=> Pimeloyl-[acyl-carrier protein] methyl ester + NADP+ (R10122, EC 1.3.1.10). Catalysed by enoyl-[acyl-carrier protein] reductase I: fabI1, fabI2.
10) Pimeloyl-[acyl-carrier protein] methyl ester <=> Pimeloyl-[acyl-carrier protein]. Pimeloyl-[acyl-carrier protein] methyl ester + H2O <=> Pimeloyl-[acyl-carrier protein] + Methanol (R09725, EC 3.1.1.85). Catalysed by pimeloyl-[acyl-carrier protein] methyl ester esterase: PGA1_c09160.

C5 isoprenoid biosynthesis, non-mevalonate pathway (module M00096, complete in this genome)
1) D-Glyceraldehyde 3-phosphate + Pyruvate <=> 1-Deoxy-D-xylulose 5-phosphate. Pyruvate + D-Glyceraldehyde 3-phosphate <=> 1-Deoxy-D-xylulose 5-phosphate + CO2 (R05636, EC 2.2.1.7). Catalysed by 1-deoxy-D-xylulose-5-phosphate synthase: dxs (PGA1_c34170).
2) 1-Deoxy-D-xylulose 5-phosphate <=> 2-C-Methyl-D-erythritol 4-phosphate. 2-C-Methyl-D-erythritol 4-phosphate + NADP+ <=> 1-Deoxy-D-xylulose 5-phosphate + NADPH + H+ (R05688, EC 1.1.1.267). Catalysed by 1-deoxy-D-xylulose-5-phosphate reductoisomerase: dxr (PGA1_c14250).
3) 2-C-Methyl-D-erythritol 4-phosphate <=> 4-(Cytidine 5'-diphospho)-2-C-methyl-D-erythritol. 2-C-Methyl-D-erythritol 4-phosphate + CTP <=> 4-(Cytidine 5'-diphospho)-2-C-methyl-D-erythritol + Diphosphate (R05633, EC 2.7.7.60). Catalysed by 2-C-methyl-D-erythritol 4-phosphate cytidylyltransferase / 2-C-methyl-D-erythritol 2,4-cyclodiphosphate synthase: ispDF (PGA1_c14760).
4) 4-(Cytidine 5'-diphospho)-2-C-methyl-D-erythritol <=> 2-Phospho-4-(cytidine 5'-diphospho)-2-C-methyl-D-erythritol. 4-(Cytidine 5'-diphospho)-2-C-methyl-D-erythritol + ATP <=> 2-Phospho-4-(cytidine 5'-diphospho)-2-C-methyl-D-erythritol + ADP (R05634, EC 2.7.1.148). Catalysed by 4-diphosphocytidyl-2-C-methyl-D-erythritol kinase: PGA1_c03340.
5) 2-Phospho-4-(cytidine 5'-diphospho)-2-C-methyl-D-erythritol <=> 2-C-Methyl-D-erythritol 2,4-cyclodiphosphate. 2-Phospho-4-(cytidine 5'-diphospho)-2-C-methyl-D-erythritol <=> 2-C-Methyl-D-erythritol 2,4-cyclodiphosphate + CMP (R05637, EC 4.6.1.12). Catalysed by 2-C-methyl-D-erythritol 4-phosphate cytidylyltransferase / 2-C-methyl-D-erythritol 2,4-cyclodiphosphate synthase: ispDF.
6) 2-C-Methyl-D-erythritol 2,4-cyclodiphosphate <=> 1-Hydroxy-2-methyl-2-butenyl 4-diphosphate. 2-C-Methyl-D-erythritol 2,4-cyclodiphosphate + 2 Reduced ferredoxin <=> 1-Hydroxy-2-methyl-2-butenyl 4-diphosphate + H2O + 2 Oxidized ferredoxin (R08689, EC 1.17.7.1). Catalysed by (E)-4-hydroxy-3-methylbut-2-enyl-diphosphate synthase: ispG (PGA1_c20330). Alternatively: 1-Hydroxy-2-methyl-2-butenyl 4-diphosphate + H2O + Oxidized flavodoxin <=> 2-C-Methyl-D-erythritol 2,4-cyclodiphosphate + Reduced flavodoxin (R10859, EC 1.17.7.3). Catalysed by (E)-4-hydroxy-3-methylbut-2-enyl-diphosphate synthase: ispG.
7) 1-Hydroxy-2-methyl-2-butenyl 4-diphosphate <=> Isopentenyl diphosphate. 1-Hydroxy-2-methyl-2-butenyl 4-diphosphate + 2 Reduced ferredoxin + 2 H+ <=> Isopentenyl diphosphate + 2 Oxidized ferredoxin + H2O (R05884, EC 1.17.7.4). Catalysed by 4-hydroxy-3-methylbut-2-en-1-yl diphosphate reductase: ispH (PGA1_c00970).
8) Isopentenyl diphosphate <=> Dimethylallyl diphosphate (R01123, EC 5.3.3.2). Catalysed by isopentenyl-diphosphate Delta-isomerase: idi (PGA1_c32010).

Gluconeogenesis, oxaloacetate => fructose-6P (module M00003, complete in this genome)
1) Oxaloacetate <=> Phosphoenolpyruvate. ATP + Oxaloacetate <=> ADP + Phosphoenolpyruvate + CO2 (R00341, EC 4.1.1.49). Catalysed by phosphoenolpyruvate carboxykinase (ATP): pckA (PGA1_c01140).
2) Phosphoenolpyruvate <=> 2-Phospho-D-glycerate. 2-Phospho-D-glycerate <=> Phosphoenolpyruvate + H2O (R00658, EC 4.2.1.11). Catalysed by enolase 1/2/3: eno (PGA1_c11420).
3) 2-Phospho-D-glycerate <=> 3-Phospho-D-glycerate (R01518, EC 5.4.2.12). Catalysed by 2,3-bisphosphoglycerate-independent phosphoglycerate mutase: gpmI (PGA1_c02770).
4) 3-Phospho-D-glycerate <=> 3-Phospho-D-glyceroyl phosphate. ATP + 3-Phospho-D-glycerate <=> ADP + 3-Phospho-D-glyceroyl phosphate (R01512, EC 2.7.2.3). Catalysed by phosphoglycerate kinase: pgk (PGA1_c17530).
5) 3-Phospho-D-glyceroyl phosphate <=> D-Glyceraldehyde 3-phosphate. D-Glyceraldehyde 3-phosphate + Orthophosphate + NAD+ <=> 3-Phospho-D-glyceroyl phosphate + NADH + H+ (R01061, EC 1.2.1.12). Catalysed by glyceraldehyde 3-phosphate dehydrogenase (phosphorylating): gapA (PGA1_c05510), gapB (PGA1_c17250), gap (PGA1_c27490).
6) D-Glyceraldehyde 3-phosphate <=> Glycerone phosphate (R01015, EC 5.3.1.1). Catalysed by triosephosphate isomerase (TIM): tpiA (PGA1_c20650).
7) Glycerone phosphate + D-Glyceraldehyde 3-phosphate <=> D-Fructose 1,6-bisphosphate. D-Fructose 1,6-bisphosphate <=> Glycerone phosphate + D-Glyceraldehyde 3-phosphate (R01068, EC 4.1.2.13). Catalysed by fructose-bisphosphate aldolase, class I: fda (PGA1_c23910); fructose-bisphosphate aldolase, class II: PGA1_c07220.
8) D-Fructose 1,6-bisphosphate <=> D-Fructose 6-phosphate. D-Fructose 1,6-bisphosphate + H2O <=> D-Fructose 6-phosphate + Orthophosphate (R00762, EC 3.1.3.11). Catalysed by fructose-1,6-bisphosphatase II / sedoheptulose-1,7-bisphosphatase: glpX (PGA1_c08640).

PreQ1 biosynthesis, GTP => 7-Aminomethyl-7-deazaguanine (module M00988, complete in this genome)
1) GTP <=> Formamidopyrimidine nucleoside triphosphate. GTP + H2O <=> Formamidopyrimidine nucleoside triphosphate (R00428, EC 3.5.4.16). Catalysed by GTP cyclohydrolase IB: PGA1_c23530.
2) Formamidopyrimidine nucleoside triphosphate <=> 2,5-Diaminopyrimidine nucleoside triphosphate. Formamidopyrimidine nucleoside triphosphate + H2O <=> 2,5-Diaminopyrimidine nucleoside triphosphate + Formate (R05046, EC 3.5.4.16). Catalysed by GTP cyclohydrolase IB: PGA1_c23530.
3) 2,5-Diaminopyrimidine nucleoside triphosphate <=> 2,5-Diamino-6-(5'-triphosphoryl-3',4'-trihydroxy-2'-oxopentyl)-amino-4-oxopyrimidine (R05048, EC 3.5.4.16). Catalysed by GTP cyclohydrolase IB: PGA1_c23530.
4) 2,5-Diamino-6-(5'-triphosphoryl-3',4'-trihydroxy-2'-oxopentyl)-amino-4-oxopyrimidine <=> 7,8-Dihydroneopterin 3'-triphosphate. 7,8-Dihydroneopterin 3'-triphosphate + H2O <=> 2,5-Diamino-6-(5'-triphosphoryl-3',4'-trihydroxy-2'-oxopentyl)-amino-4-oxopyrimidine (R04639, EC 3.5.4.16). Catalysed by GTP cyclohydrolase IB: PGA1_c23530.
5) 7,8-Dihydroneopterin 3'-triphosphate <=> 6-Carboxy-5,6,7,8-tetrahydropterin. 7,8-Dihydroneopterin 3'-triphosphate + H2O <=> 6-Carboxy-5,6,7,8-tetrahydropterin + Acetaldehyde + Triphosphate (R09959, EC 4.1.2.50). Catalysed by 6-pyruvoyltetrahydropterin/6-carboxytetrahydropterin synthase: queD (PGA1_c05610).
6) 6-Carboxy-5,6,7,8-tetrahydropterin <=> 7-Carboxy-7-carbaguanine. 6-Carboxy-5,6,7,8-tetrahydropterin <=> 7-Carboxy-7-carbaguanine + Ammonia (R10002, EC 4.3.99.3). Catalysed by 7-carboxy-7-deazaguanine synthase: queE (PGA1_c05620).
7) 7-Carboxy-7-carbaguanine <=> 7-Cyano-7-carbaguanine. 2 ATP + Ammonia + 7-Carboxy-7-carbaguanine <=> 2 AMP + 2 Diphosphate + 7-Cyano-7-carbaguanine (R09978, EC 6.3.4.20). Catalysed by 7-cyano-7-deazaguanine synthase: queC (PGA1_c05600).
8) 7-Cyano-7-carbaguanine <=> 7-Aminomethyl-7-carbaguanine. 7-Aminomethyl-7-carbaguanine + 2 NADP+ <=> 7-Cyano-7-carbaguanine + 2 NADPH + 2 H+ (R07605, EC 1.7.1.13). Catalysed by 7-cyano-7-deazaguanine reductase: queF (PGA1_c05630).

Shikimate pathway, phosphoenolpyruvate + erythrose-4P => chorismate (module M00022, complete in this genome)
1) Phosphoenolpyruvate + D-Erythrose 4-phosphate <=> 2-Dehydro-3-deoxy-D-arabino-heptonate 7-phosphate. Phosphoenolpyruvate + D-Erythrose 4-phosphate + H2O <=> 2-Dehydro-3-deoxy-D-arabino-heptonate 7-phosphate + Orthophosphate (R01826, EC 2.5.1.54). Catalysed by 3-deoxy-7-phosphoheptulonate synthase: aroH (PGA1_c15860).
2) 2-Dehydro-3-deoxy-D-arabino-heptonate 7-phosphate <=> 3-Dehydroquinate. 2-Dehydro-3-deoxy-D-arabino-heptonate 7-phosphate <=> 3-Dehydroquinate + Orthophosphate (R03083, EC 4.2.3.4). Catalysed by 3-dehydroquinate synthase: aroB (PGA1_c14100).
3) 3-Dehydroquinate <=> 3-Dehydroshikimate. 3-Dehydroquinate <=> 3-Dehydroshikimate + H2O (R03084, EC 4.2.1.10). Catalysed by 3-dehydroquinate dehydratase II: aroQ (PGA1_c15600).
4) 3-Dehydroshikimate <=> Shikimate. Shikimate + NADP+ <=> 3-Dehydroshikimate + NADPH + H+ (R02413, EC 1.1.1.25). Catalysed by shikimate dehydrogenase: aroE (PGA1_c35150).
5) Shikimate <=> Shikimate 3-phosphate. ATP + Shikimate <=> ADP + Shikimate 3-phosphate (R02412, EC 2.7.1.71). Catalysed by shikimate kinase: aroK (PGA1_c14090).
6) Shikimate 3-phosphate <=> 5-O-(1-Carboxyvinyl)-3-phosphoshikimate. Phosphoenolpyruvate + Shikimate 3-phosphate <=> Orthophosphate + 5-O-(1-Carboxyvinyl)-3-phosphoshikimate (R03460, EC 2.5.1.19). Catalysed by 3-phosphoshikimate 1-carboxyvinyltransferase: aroA (PGA1_c04810).
7) 5-O-(1-Carboxyvinyl)-3-phosphoshikimate <=> Chorismate. 5-O-(1-Carboxyvinyl)-3-phosphoshikimate <=> Chorismate + Orthophosphate (R01714, EC 4.2.3.5). Catalysed by chorismate synthase: aroC (PGA1_c34060).

UDP-MurNAc biosynthesis, Fru-6P => UDP-MurNAc (module M00995, complete in this genome)
1) D-Fructose 6-phosphate <=> D-Glucosamine 6-phosphate. L-Glutamine + D-Fructose 6-phosphate <=> L-Glutamate + D-Glucosamine 6-phosphate (R00768, EC 2.6.1.16). Catalysed by glutamine---fructose-6-phosphate transaminase (isomerizing): glmS (PGA1_c10230), PGA1_c27890.
2) D-Glucosamine 6-phosphate <=> alpha-D-Glucosamine 1-phosphate. alpha-D-Glucosamine 1-phosphate <=> D-Glucosamine 6-phosphate (R02060, EC 5.4.2.10). Catalysed by phosphoglucosamine mutase: glmM (PGA1_c06550).
3) alpha-D-Glucosamine 1-phosphate <=> N-Acetyl-alpha-D-glucosamine 1-phosphate. Acetyl-CoA + alpha-D-Glucosamine 1-phosphate <=> CoA + N-Acetyl-alpha-D-glucosamine 1-phosphate (R05332, EC 2.3.1.157). Catalysed by bifunctional UDP-N-acetylglucosamine pyrophosphorylase / glucosamine-1-phosphate N-acetyltransferase: glmU (PGA1_c10240).
4) N-Acetyl-alpha-D-glucosamine 1-phosphate <=> UDP-N-acetyl-alpha-D-glucosamine. UTP + N-Acetyl-alpha-D-glucosamine 1-phosphate <=> Diphosphate + UDP-N-acetyl-alpha-D-glucosamine (R00416, EC 2.7.7.23). Catalysed by bifunctional UDP-N-acetylglucosamine pyrophosphorylase / glucosamine-1-phosphate N-acetyltransferase: glmU.
5) UDP-N-acetyl-alpha-D-glucosamine <=> UDP-N-acetyl-3-(1-carboxyvinyl)-D-glucosamine. Phosphoenolpyruvate + UDP-N-acetyl-alpha-D-glucosamine <=> UDP-N-acetyl-3-(1-carboxyvinyl)-D-glucosamine + Orthophosphate (R00660, EC 2.5.1.7). Catalysed by UDP-N-acetylglucosamine 1-carboxyvinyltransferase: murA (PGA1_c31220).
6) UDP-N-acetyl-3-(1-carboxyvinyl)-D-glucosamine <=> UDP-N-acetylmuramate. UDP-N-acetylmuramate + NAD+ <=> UDP-N-acetyl-3-(1-carboxyvinyl)-D-glucosamine + NADH + H+ (R03191, EC 1.3.1.98). Catalysed by UDP-N-acetylmuramate dehydrogenase: murB (PGA1_c09650). Alternatively: UDP-N-acetylmuramate + NADP+ <=> UDP-N-acetyl-3-(1-carboxyvinyl)-D-glucosamine + NADPH + H+ (R03192, EC 1.3.1.98). Catalysed by UDP-N-acetylmuramate dehydrogenase: murB.

Tryptophan biosynthesis, chorismate => tryptophan (module M00023, complete in this genome)
1) Chorismate <=> Anthranilate. Chorismate + Ammonia <=> Anthranilate + Pyruvate + H2O (R00985, EC 4.1.3.27). Catalysed by anthranilate synthase component I: trpE (PGA1_c16860); anthranilate synthase component II: trpG (PGA1_c16880). Alternatively: Chorismate + L-Glutamine <=> Anthranilate + Pyruvate + L-Glutamate (R00986, EC 4.1.3.27). Catalysed by anthranilate synthase component I: trpE; anthranilate synthase component II: trpG.
2) Anthranilate <=> N-(5-Phospho-D-ribosyl)anthranilate. N-(5-Phospho-D-ribosyl)anthranilate + Diphosphate <=> Anthranilate + 5-Phospho-alpha-D-ribose 1-diphosphate (R01073, EC 2.4.2.18). Catalysed by anthranilate phosphoribosyltransferase: trpD (PGA1_c16890).
3) N-(5-Phospho-D-ribosyl)anthranilate <=> 1-(2-Carboxyphenylamino)-1-deoxy-D-ribulose 5-phosphate (R03509, EC 5.3.1.24). Catalysed by phosphoribosylanthranilate isomerase: trpF (PGA1_c04860).
4) 1-(2-Carboxyphenylamino)-1-deoxy-D-ribulose 5-phosphate <=> Indoleglycerol phosphate. 1-(2-Carboxyphenylamino)-1-deoxy-D-ribulose 5-phosphate <=> Indoleglycerol phosphate + CO2 + H2O (R03508, EC 4.1.1.48). Catalysed by indole-3-glycerol phosphate synthase: trpC (PGA1_c16910).
5) Indoleglycerol phosphate <=> L-Tryptophan. L-Serine + Indoleglycerol phosphate <=> L-Tryptophan + D-Glyceraldehyde 3-phosphate + H2O (R02722, EC 4.2.1.20). Catalysed by tryptophan synthase alpha chain: trpA (PGA1_c04930); tryptophan synthase beta chain: trpB (PGA1_c04870).

Ornithine biosynthesis, glutamate => ornithine (module M00028, complete in this genome)
1) L-Glutamate <=> N-Acetyl-L-glutamate. Acetyl-CoA + L-Glutamate <=> CoA + N-Acetyl-L-glutamate (R00259, EC 2.3.1.1). Catalysed by glutamate N-acetyltransferase / amino-acid N-acetyltransferase: argJ (PGA1_c34600).
2) N-Acetyl-L-glutamate <=> N-Acetyl-L-glutamate 5-phosphate. ATP + N-Acetyl-L-glutamate <=> ADP + N-Acetyl-L-glutamate 5-phosphate (R02649, EC 2.7.2.8). Catalysed by acetylglutamate kinase: argB (PGA1_c02050).
3) N-Acetyl-L-glutamate 5-phosphate <=> N-Acetyl-L-glutamate 5-semialdehyde. N-Acetyl-L-glutamate 5-semialdehyde + Orthophosphate + NADP+ <=> N-Acetyl-L-glutamate 5-phosphate + NADPH + H+ (R03443, EC 1.2.1.38). Catalysed by N-acetyl-gamma-glutamyl-phosphate reductase: argC (PGA1_c17050).
4) N-Acetyl-L-glutamate 5-semialdehyde <=> N-Acetylornithine. N-Acetylornithine + 2-Oxoglutarate <=> N-Acetyl-L-glutamate 5-semialdehyde + L-Glutamate (R02283, EC 2.6.1.11). Catalysed by acetylornithine/N-succinyldiaminopimelate aminotransferase: argD.
5) N-Acetylornithine <=> L-Ornithine. N-Acetylornithine + H2O <=> Acetate + L-Ornithine (R00669, EC 3.5.1.16). Catalysed by acetylornithine deacetylase: argE1 (PGA1_c07830), argE2 (PGA1_c10140). Alternatively: N-Acetylornithine + L-Glutamate <=> L-Ornithine + N-Acetyl-L-glutamate (R02282, EC 2.3.1.35). Catalysed by glutamate N-acetyltransferase / amino-acid N-acetyltransferase: argJ.

Pyrimidine degradation, uracil => beta-alanine, thymine => 3-aminoisobutanoate (module M00046, complete in this genome)
1) Uracil <=> 5,6-Dihydrouracil. 5,6-Dihydrouracil + NAD+ <=> Uracil + NADH + H+ (R00977, EC 1.3.1.1). Catalysed by dihydropyrimidine dehydrogenase (NAD+) subunit PreT: PGA1_c12810; dihydropyrimidine dehydrogenase (NAD+) subunit PreA: PGA1_c12820.
2) 5,6-Dihydrouracil <=> 3-Ureidopropionate. 5,6-Dihydrouracil + H2O <=> 3-Ureidopropionate (R02269, EC 3.5.2.2). Catalysed by dihydropyrimidinase: dht (PGA1_c12850).
3) 3-Ureidopropionate <=> beta-Alanine. 3-Ureidopropionate + H2O <=> beta-Alanine + CO2 + Ammonia (R00905, EC 3.5.1.6). Catalysed by beta-ureidopropionase / N-carbamoyl-L-amino-acid hydrolase: amaB (PGA1_c12840).
4) New starting compound: Thymine <=> (R)-5,6-Dihydrothymine. (R)-5,6-Dihydrothymine + NAD+ <=> Thymine + NADH + H+ (R11026, EC 1.3.1.1). Catalysed by dihydropyrimidine dehydrogenase (NAD+) subunit PreT: PGA1_c12810; dihydropyrimidine dehydrogenase (NAD+) subunit PreA: PGA1_c12820.
5) (R)-5,6-Dihydrothymine <=> (R)-3-Ureidoisobutyrate. (R)-5,6-Dihydrothymine + H2O <=> (R)-3-Ureidoisobutyrate (R03055, EC 3.5.2.2). Catalysed by dihydropyrimidinase: dht.
6) (R)-3-Ureidoisobutyrate <=> (R)-3-Amino-2-methylpropanoate. (R)-3-Ureidoisobutyrate + H2O <=> (R)-3-Amino-2-methylpropanoate + CO2 + Ammonia (R04666, EC 3.5.1.6). Catalysed by beta-ureidopropionase / N-carbamoyl-L-amino-acid hydrolase: amaB.

Adenine ribonucleotide degradation, AMP => Urate (module M00958, complete in this genome)
1) AMP <=> IMP. Reaction R00181. No gene is listed for this step.
2) IMP <=> Inosine. IMP + H2O <=> Inosine + Orthophosphate (R01126, EC 3.1.3.5). Catalysed by 5'/3'-nucleotidase: surE (PGA1_c10770); 5'-nucleotidase / UDP-sugar diphosphatase: PGA1_c12170.
3) From the substrate of step 1: AMP <=> Adenosine. AMP + H2O <=> Adenosine + Orthophosphate (R00183, EC 3.1.3.5). Catalysed by 5'/3'-nucleotidase: surE; 5'-nucleotidase / UDP-sugar diphosphatase: PGA1_c12170.
4) Adenosine <=> Inosine. Adenosine + H2O <=> Inosine + Ammonia (R01560, EC 3.5.4.4). Catalysed by purine-nucleoside/S-methyl-5'-thioadenosine phosphorylase / adenosine deaminase: PGA1_c24750.
5) Inosine <=> Hypoxanthine. Inosine + Orthophosphate <=> Hypoxanthine + alpha-D-Ribose 1-phosphate (R01863, EC 2.4.2.1). Catalysed by purine-nucleoside phosphorylase: deoD (PGA1_c03820); purine-nucleoside/S-methyl-5'-thioadenosine phosphorylase / adenosine deaminase: PGA1_c24750.
6) Hypoxanthine <=> Xanthine. Hypoxanthine + NAD+ + H2O <=> Xanthine + NADH + H+ (R01768, EC 1.17.1.4). Catalysed by xanthine dehydrogenase small subunit: xdhA (PGA1_c28100); xanthine dehydrogenase large subunit: xdhB (PGA1_c28110).
7) Xanthine <=> Urate. Xanthine + NAD+ + H2O <=> Urate + NADH + H+ (R02103, EC 1.17.1.4). Catalysed by xanthine dehydrogenase small subunit: xdhA; xanthine dehydrogenase large subunit: xdhB.

Guanine ribonucleotide biosynthesis, IMP => GDP,GTP (module M00050, complete in this genome)
1) IMP <=> Xanthosine 5'-phosphate. IMP + NAD+ + H2O <=> Xanthosine 5'-phosphate + NADH + H+ (R01130, EC 1.1.1.205). Catalysed by IMP dehydrogenase: guaB (PGA1_c15220).
2) Xanthosine 5'-phosphate <=> GMP. ATP + Xanthosine 5'-phosphate + Ammonia <=> AMP + Diphosphate + GMP (R01230, EC 6.3.5.2). Catalysed by GMP synthase (glutamine-hydrolysing): guaA (PGA1_c14610). Alternatively: ATP + Xanthosine 5'-phosphate + L-Glutamine + H2O <=> AMP + Diphosphate + GMP + L-Glutamate (R01231, EC 6.3.5.2). Catalysed by GMP synthase (glutamine-hydrolysing): guaA.
